Organism: Bos taurus
Category: Metabolite Pathway / Metabolic
Propagated by homology from SMP0022108

Reactions among these elements
1. Dihydroxyacetone phosphate + NADH => Glycerol 3-phosphate + NAD; enzyme: Glycerol-3-phosphate dehydrogenase [NAD(+)], cytoplasmic (GPD1)
2. cis-Vaccenoyl-CoA + Glycerol 3-phosphate => Coenzyme A + LysoPA(18:1(11Z)/0:0); enzyme: Glycerol-3-phosphate acyltransferase (GNPAT), glycerol-3-phosphate acyltransferase
3. LysoPA(18:1(11Z)/0:0) + Clupanodonoyl-CoA => Coenzyme A + PA(18:1(11Z)/22:5(7Z,10Z,13Z,16Z,19Z)); enzyme: 1-Acyl-sn-glycerol-3-phosphate acyltransferase (AGPAT1)
4. PA(18:1(11Z)/22:5(7Z,10Z,13Z,16Z,19Z)) + Water => DG(18:1(11Z)/22:5(7Z,10Z,13Z,16Z,19Z)/0:0) + Phosphate; enzyme: Phosphatidate phosphatase
5. DG(18:1(11Z)/22:5(7Z,10Z,13Z,16Z,19Z)/0:0) + γ-Linolenoyl-CoA => TG(18:1(11Z)/22:5(7Z,10Z,13Z,16Z,19Z)/18:3(6Z,9Z,12Z)) + Coenzyme A; enzyme: Diacylglycerol O-acyltransferase

Proteins
Glycerol-3-phosphate dehydrogenase [NAD(+)], cytoplasmic (GPD1, Q5EA88)

Metabolites
cis-Vaccenoyl-CoA; Clupanodonoyl-CoA; Coenzyme A; DG(18:1(11Z)/22:5(7Z,10Z,13Z,16Z,19Z)/0:0); Dihydroxyacetone phosphate; Glycerol 3-phosphate; Hydrogen Ion; LysoPA(18:1(11Z)/0:0); NAD; NADH; PA(18:1(11Z)/22:5(7Z,10Z,13Z,16Z,19Z)); Phosphate; TG(18:1(11Z)/22:5(7Z,10Z,13Z,16Z,19Z)/18:3(6Z,9Z,12Z)); Water; γ-Linolenoyl-CoA

Description
A triglyceride (TG, triacylglycerol, TAG, or triacylglyceride) is an ester derived from glycerol and three fatty acids. Triglycerides are the main constituents of body fat in humans and other animals, as well as vegetable fat. They are also present in the blood to enable the bidirectional transference of adipose fat and blood glucose from the liver, and are a major component of human skin oils. (Wikipedia) De novo biosynthesis of triglycerides is also known as the phosphatidic acid pathway, and it is mainly associated with the liver and adipose tissue. All membrane-localized enzymes are coloured dark green in the image. First, dihydroxyacetone phosphate (or glycerone phosphate) from glycolysis is used by the cytosolic enzyme glycerol-3-phosphate dehydrogenase [NAD(+)] to synthesize sn-glycerol 3-phosphate. Second, the mitochondrial outer membrane enzyme glycerol-3-phosphate acyltransferase esterifies an acyl-group to the sn-1 position of sn-glycerol 3-phosphate to form 1-acyl-sn-glycerol 3-phosphate (lysophosphatidic acid or LPA). The next three steps are localized to the endoplasmic reticulum membrane. The enzyme 1-acyl-sn-glycerol-3-phosphate acyltransferase converts LPA into phosphatidic acid (1,2-diacyl-sn-glycerol 3-phosphate) by esterifying an acyl-group to the sn-2 position of the glycerol backbone. Next, magnesium-dependent phosphatidate phosphatase catalyzes the conversion of phosphatidic acid into diacylglycerol. Last, the enzyme diacylglycerol O-acyltransferase synthesizes triacylglycerol from diacylglycerol and a fatty acyl-CoA.

References
PMID 16305752, PMID 16276094, PMID 11860120, PMID 19393038, PMID 11827942, PMID 12077321

Pathway: De Novo Triacylglycerol Biosynthesis TG(18:1(11Z)/22:5(7Z,10Z,13Z,16Z,19Z)/18:3(6Z,9Z,12Z)) (SMP0154953)